One subsystem of blankName (saracardoso/Metabolic_Models), a genome-scale metabolic model of Homo sapiens: 10 reactions and 4 genes.

reaction | equation | compartment | EC | gene rule | PMID
MAR03960 | 2 H+ + 2 O2- -> H2O2 + O2 | cytosol | 1.15.1.1 | SOD3 or SOD2 or SOD1 | 17603022, 6240978, 7876265 Closed in the default model.
MAR03980 | 2 H2O2 -> 2 H2O + O2 | cytosol | 1.11.1.6 | CAT | 12054464, 1657986 Closed in the default model.
MAR03982 | 2 H2O2 -> 2 H2O + O2 | mitochondria | 1.11.1.6 | CAT | 12054464, 1657986
MAR04767 | bilirubin + bilirubin-bisglucuronoside -> 2 bilirubin-monoglucuronoside | endoplasmic reticulum | 2.4.1.95 | - | - Closed in the default model.
MAR06608 | hydroxide -> hydroxyl radical | cytosol | - | - | - Closed in the default model.
MAR08409 | 2 H+ + 2 O2- -> H2O2 + O2 | extracellular | 1.15.1.1 | SOD3 | - Closed in the default model.
MAR08410 | 2 H+ + 2 O2- -> H2O2 + O2 | mitochondria | 1.15.1.1 | SOD2 | -
MAR08413 | 2 H+ + 2 O2- -> H2O2 + O2 | nucleus | 1.15.1.1 | SOD1 | -
MAR08415 | 2 H+ + 2 O2- -> H2O2 + O2 | peroxisome | 1.15.1.1 | SOD1 | -
Catalase | 2 H2O2 -> 2 H2O + O2 | endoplasmic reticulum | - | - | - Closed in the default model.

Genes: SOD3, SOD2, SOD1, CAT

Subsystem: ROS detoxification